One subsystem of AGORA2 Salmonella enterica subsp enterica serovar Montevideo str CT 02035321, a genome-scale metabolic model of Salmonella enterica subsp enterica serovar Montevideo str CT 02035321, version 2.01: 1074 reactions (part 4 of 6).

reaction | equation | compartment | EC | gene rule | PMID
Glycyl-L-asparagine diffusion extracellular to periplasm | Glycyl-L-asparagine [extracellular space] <=> Glycyl-L-asparagine [periplasm] | several | - | - | -
Glycyl-L-asparagine transport via ABC system, periplasmatic | ATP [cytosol] + Glycyl-L-asparagine [periplasm] + H2O [cytosol] => ADP [cytosol] + Glycyl-L-asparagine [cytosol] + H+ [cytosol] + phosphate [cytosol] | several | - | - | -
Glycyl-L-aspartate diffusion extracellular to periplasm | Glycyl-L-aspartate [extracellular space] <=> Glycyl-L-aspartate [periplasm] | several | - | - | -
Glycyl-L-aspartate transport via ABC system, periplasmatic | ATP [cytosol] + Glycyl-L-aspartate [periplasm] + H2O [cytosol] => ADP [cytosol] + Glycyl-L-aspartate [cytosol] + H+ [cytosol] + phosphate [cytosol] | several | - | - | -
glycine betaine diffusion extracellular to periplasm | glycine betaine [extracellular space] <=> glycine betaine [periplasm] | several | - | - | -
Glycine betaine transport via ABC system, periplasmatic | ATP [cytosol] + glycine betaine [periplasm] + H2O [cytosol] => ADP [cytosol] + glycine betaine [cytosol] + H+ [cytosol] + phosphate [cytosol] | several | - | - | -
Glycerol 3-phosphate diffusion extracellular to periplasm | Glycerol 3-phosphate [extracellular space] <=> Glycerol 3-phosphate [periplasm] | several | - | - | -
sn-Glycerol 3-phosphate transport via ABC system, periplasmatic | ATP [cytosol] + Glycerol 3-phosphate [periplasm] + H2O [cytosol] => ADP [cytosol] + Glycerol 3-phosphate [cytosol] + H+ [cytosol] + phosphate [cytosol] | several | 3.6.3.20 | - | -
glycerol-3-phosphate transport in via proton symport irreversible, periplasmatic | Glycerol 3-phosphate [periplasm] + H+ [periplasm] => Glycerol 3-phosphate [cytosol] + H+ [cytosol] | several | - | - | -
Gly-Cys diffusion extracellular to periplasm | Gly-Cys [extracellular space] <=> Gly-Cys [periplasm] | several | - | - | -
Gly-Cys ABC transporter, periplasmatic | ATP [cytosol] + Gly-Cys [periplasm] + H2O [cytosol] => ADP [cytosol] + Gly-Cys [cytosol] + H+ [cytosol] + phosphate [cytosol] | several | - | - | -
Glycerol diffusion extracellular to periplasm | Glycerol [extracellular space] <=> Glycerol [periplasm] | several | - | - | -
Glycerol Transport via Channel, periplasmatic | Glycerol [cytosol] <=> Glycerol [periplasm] | several | - | - | -
Glycyl-L-glutamine diffusion extracellular to periplasm | Glycyl-L-glutamine [extracellular space] <=> Glycyl-L-glutamine [periplasm] | several | - | - | -
Glycyl-L-glutamine transport via ABC system, periplasmatic | ATP [cytosol] + Glycyl-L-glutamine [periplasm] + H2O [cytosol] => ADP [cytosol] + Glycyl-L-glutamine [cytosol] + H+ [cytosol] + phosphate [cytosol] | several | - | - | -
Glycyl-L-glutamate diffusion extracellular to periplasm | Glycyl-L-glutamate [extracellular space] <=> Glycyl-L-glutamate [periplasm] | several | - | - | -
Glycyl-L-glutamate transport via ABC system, periplasmatic | ATP [cytosol] + Glycyl-L-glutamate [periplasm] + H2O [cytosol] => ADP [cytosol] + Glycyl-L-glutamate [cytosol] + H+ [cytosol] + phosphate [cytosol] | several | - | - | -
Glycylleucine diffusion extracellular to periplasm | Glycylleucine [extracellular space] <=> Glycylleucine [periplasm] | several | - | - | -
Transport of Glycylleucine by the Apical Pept1 Amino Acid Transporters, periplasmatic | Glycylleucine [periplasm] + H+ [periplasm] => Glycylleucine [cytosol] + H+ [cytosol] | several | - | - | -
Glycyl-L-methionine diffusion extracellular to periplasm | Glycyl-L-methionine [extracellular space] <=> Glycyl-L-methionine [periplasm] | several | - | - | -
Glycyl-L-methionine transport via ABC system, periplasmatic | ATP [cytosol] + Glycyl-L-methionine [periplasm] + H2O [cytosol] => ADP [cytosol] + Glycyl-L-methionine [cytosol] + H+ [cytosol] + phosphate [cytosol] | several | - | - | -
Glycylphenylalanine diffusion extracellular to periplasm | Glycylphenylalanine [extracellular space] <=> Glycylphenylalanine [periplasm] | several | - | - | -
Glycyl-L-phenylalanine transport via ABC system, periplasmatic | ATP [cytosol] + Glycylphenylalanine [periplasm] + H2O [cytosol] => ADP [cytosol] + Glycylphenylalanine [cytosol] + H+ [cytosol] + phosphate [cytosol] | several | - | - | -
Glycylproline diffusion extracellular to periplasm | Glycylproline [extracellular space] <=> Glycylproline [periplasm] | several | - | - | -
Glycyl-L-proline transport via ABC system, periplasmatic | ATP [cytosol] + Glycylproline [periplasm] + H2O [cytosol] => ADP [cytosol] + Glycylproline [cytosol] + H+ [cytosol] + phosphate [cytosol] | several | - | - | -
Glycyl-L-tyrosine diffusion extracellular to periplasm | Glycyl-L-tyrosine [extracellular space] <=> Glycyl-L-tyrosine [periplasm] | several | - | - | -
Glycyl-L-tyrosine transport via ABC system, periplasmatic | ATP [cytosol] + Glycyl-L-tyrosine [periplasm] + H2O [cytosol] => ADP [cytosol] + Glycyl-L-tyrosine [cytosol] + H+ [cytosol] + phosphate [cytosol] | several | - | - | -
Glycine diffusion extracellular to periplasm | Glycine [extracellular space] <=> Glycine [periplasm] | several | - | - | -
Glycine Reversible Transport via Proton Symport, periplasmatic | Glycine [periplasm] + H+ [periplasm] <=> Glycine [cytosol] + H+ [cytosol] | several | - | - | -
Gemfibrozil 1-O-Beta-Glucuronide diffusion extracellular to periplasm | Gemfibrozil 1-O-Beta-Glucuronide [extracellular space] <=> Gemfibrozil 1-O-Beta-Glucuronide [periplasm] | several | - | - | -
Glucuronate transport in via proton symport Gemfibrozil 1-O-Beta-Glucuronide, periplasmatic | Gemfibrozil 1-O-Beta-Glucuronide [periplasm] + H+ [periplasm] => Gemfibrozil 1-O-Beta-Glucuronide [cytosol] + H+ [cytosol] | several | - | - | -
M3 Glucuronide diffusion extracellular to periplasm | M3 Glucuronide [extracellular space] <=> M3 Glucuronide [periplasm] | several | - | - | -
Glucuronate transport in via proton symport M3 Glucuronide, periplasmatic | M3 Glucuronide [periplasm] + H+ [periplasm] => M3 Glucuronide [cytosol] + H+ [cytosol] | several | - | - | -
beta-glucuronidase reaction product export Gemfibrozil M3 (Benzoic Acid Metabolite), periplasmatic | Gemfibrozil M3 (Benzoic Acid Metabolite) [cytosol] => Gemfibrozil M3 (Benzoic Acid Metabolite) [periplasm] | several | - | - | -
Gemfibrozil M3 (Benzoic Acid Metabolite) diffusion extracellular to periplasm | Gemfibrozil M3 (Benzoic Acid Metabolite) [extracellular space] <=> Gemfibrozil M3 (Benzoic Acid Metabolite) [periplasm] | several | - | - | -
M2 Glucuronide diffusion extracellular to periplasm | M2 Glucuronide [extracellular space] <=> M2 Glucuronide [periplasm] | several | - | - | -
Glucuronate transport in via proton symport M2 Glucuronide, periplasmatic | M2 Glucuronide [periplasm] + H+ [periplasm] => M2 Glucuronide [cytosol] + H+ [cytosol] | several | - | - | -
beta-glucuronidase reaction product export Gemfibrozil M2 (Benzyl Alcohol Metabolite), periplasmatic | Gemfibrozil M2 (Benzyl Alcohol Metabolite) [cytosol] => Gemfibrozil M2 (Benzyl Alcohol Metabolite) [periplasm] | several | - | - | -
Gemfibrozil M2 (Benzyl Alcohol Metabolite) diffusion extracellular to periplasm | Gemfibrozil M2 (Benzyl Alcohol Metabolite) [extracellular space] <=> Gemfibrozil M2 (Benzyl Alcohol Metabolite) [periplasm] | several | - | - | -
M1 Glucuronide diffusion extracellular to periplasm | M1 Glucuronide [extracellular space] <=> M1 Glucuronide [periplasm] | several | - | - | -
Glucuronate transport in via proton symport M1 Glucuronide, periplasmatic | M1 Glucuronide [periplasm] + H+ [periplasm] => M1 Glucuronide [cytosol] + H+ [cytosol] | several | - | - | -
beta-glucuronidase reaction product export Gemfibrozil M1 (4-Ring Hydroxylated Metabolite), periplasmatic | Gemfibrozil M1 (4-Ring Hydroxylated Metabolite) [cytosol] => Gemfibrozil M1 (4-Ring Hydroxylated Metabolite) [periplasm] | several | - | - | -
Gemfibrozil M1 (4-Ring Hydroxylated Metabolite) diffusion extracellular to periplasm | Gemfibrozil M1 (4-Ring Hydroxylated Metabolite) [extracellular space] <=> Gemfibrozil M1 (4-Ring Hydroxylated Metabolite) [periplasm] | several | - | - | -
beta-glucuronidase reaction product export Gemfibrozil, periplasmatic | Gemfibrozil [cytosol] => Gemfibrozil [periplasm] | several | - | - | -
Gemfibrozil diffusion extracellular to periplasm | Gemfibrozil [extracellular space] <=> Gemfibrozil [periplasm] | several | - | - | -
Guanosine diffusion extracellular to periplasm | Guanosine [extracellular space] <=> Guanosine [periplasm] | several | - | - | -
Guanosine Transport in via Proton Symport Reversible, periplasmatic | Guanosine [periplasm] + H+ [periplasm] <=> Guanosine [cytosol] + H+ [cytosol] | several | - | - | -
glucuronide-thiomethyl-acetaminophen conjugate diffusion extracellular to periplasm | glucuronide-thiomethyl-acetaminophen conjugate [extracellular space] <=> glucuronide-thiomethyl-acetaminophen conjugate [periplasm] | several | - | - | -
Glucuronate transport in via proton symport glucuronide-thiomethyl-acetaminophen conjugate, periplasmatic | glucuronide-thiomethyl-acetaminophen conjugate [periplasm] + H+ [periplasm] => glucuronide-thiomethyl-acetaminophen conjugate [cytosol] + H+ [cytosol] | several | - | - | -
Water diffusion extracellular to periplasm | H2O [extracellular space] <=> H2O [periplasm] | several | - | - | -
H2O Transport via Diffusion, periplasmatic | H2O [periplasm] <=> H2O [cytosol] | several | - | - | -
Hydrogen sulfide diffusion extracellular to periplasm | Hydrogen sulfide [extracellular space] <=> Hydrogen sulfide [periplasm] | several | - | - | -
h2s transport (diffusion), periplasmatic | Hydrogen sulfide [periplasm] <=> Hydrogen sulfide [cytosol] | several | - | - | -
Hexadecanoate (n-C16:0) diffusion extracellular to periplasm | Hexadecanoate (n-C16:0) [extracellular space] <=> Hexadecanoate (n-C16:0) [periplasm] | several | - | - | -
Hexadecanoate transport via proton symport, periplasmatic | H+ [periplasm] + Hexadecanoate (n-C16:0) [periplasm] => H+ [cytosol] + Hexadecanoate (n-C16:0) [cytosol] | several | - | - | -
Mercury (Hg+2) ABC transporter, periplasmatic | ATP [cytosol] + H2O [cytosol] + Hg2+ [cytosol] => ADP [cytosol] + H+ [cytosol] + Hg2+ [periplasm] + phosphate [cytosol] | several | - | - | -
Hg2+ diffusion extracellular to periplasm | Hg2+ [extracellular space] <=> Hg2+ [periplasm] | several | - | - | -
L-histidine diffusion extracellular to periplasm | L-histidine [extracellular space] <=> L-histidine [periplasm] | several | - | - | -
Transport of L-Histidine by Y+ Transporter, periplasmatic | L-histidine [cytosol] <=> L-histidine [periplasm] | several | - | - | -
L-histidine transport via ABC system, periplasmatic | ATP [cytosol] + H2O [cytosol] + L-histidine [periplasm] => ADP [cytosol] + H+ [cytosol] + L-histidine [cytosol] + phosphate [cytosol] | several | 3.6.3.21 | - | -
L histidine transport in via proton symport, periplasmatic | H+ [periplasm] + L-histidine [periplasm] => H+ [cytosol] + L-histidine [cytosol] | several | - | - | -
Hesperetin 3,7-Diglucuronide diffusion extracellular to periplasm | Hesperetin 3,7-Diglucuronide [extracellular space] <=> Hesperetin 3,7-Diglucuronide [periplasm] | several | - | - | -
Glucuronate transport in via proton symport Hesperetin 3 7-Diglucuronide, periplasmatic | H+ [periplasm] + Hesperetin 3,7-Diglucuronide [periplasm] => H+ [cytosol] + Hesperetin 3,7-Diglucuronide [cytosol] | several | - | - | -
Hesperetin 3-O-Glucuronide 7-Sulfate diffusion extracellular to periplasm | Hesperetin 3-O-Glucuronide 7-Sulfate [extracellular space] <=> Hesperetin 3-O-Glucuronide 7-Sulfate [periplasm] | several | - | - | -
Glucuronate transport in via proton symport Hesperetin 3-O-Glucuronide 7-Sulfate, periplasmatic | H+ [periplasm] + Hesperetin 3-O-Glucuronide 7-Sulfate [periplasm] => H+ [cytosol] + Hesperetin 3-O-Glucuronide 7-Sulfate [cytosol] | several | - | - | -
Hesperetin 3-O-Glucuronide (Aglycone Of Hesperidin) diffusion extracellular to periplasm | Hesperetin 3-O-Glucuronide (Aglycone Of Hesperidin) [extracellular space] <=> Hesperetin 3-O-Glucuronide (Aglycone Of Hesperidin) [periplasm] | several | - | - | -
Glucuronate transport in via proton symport Hesperetin 3-O-Glucuronide (Aglycone Of Hesperidin), periplasmatic | H+ [periplasm] + Hesperetin 3-O-Glucuronide (Aglycone Of Hesperidin) [periplasm] => H+ [cytosol] + Hesperetin 3-O-Glucuronide (Aglycone Of Hesperidin) [cytosol] | several | - | - | -
beta-glucuronidase reaction product export Hesperetin 3-O-Glucuronide (Aglycone Of Hesperidin), periplasmatic | Hesperetin 3-O-Glucuronide (Aglycone Of Hesperidin) [cytosol] => Hesperetin 3-O-Glucuronide (Aglycone Of Hesperidin) [periplasm] | several | - | - | -
beta-glucuronidase reaction product export Hesperetin 3-O-Sulfate, periplasmatic | Hesperetin 3-O-Sulfate [cytosol] => Hesperetin 3-O-Sulfate [periplasm] | several | - | - | -
Hesperetin 3-O-Sulfate diffusion extracellular to periplasm | Hesperetin 3-O-Sulfate [extracellular space] <=> Hesperetin 3-O-Sulfate [periplasm] | several | - | - | -
Hesperetin 7-O-Glucuronide 3-Sulfate diffusion extracellular to periplasm | Hesperetin 7-O-Glucuronide 3-Sulfate [extracellular space] <=> Hesperetin 7-O-Glucuronide 3-Sulfate [periplasm] | several | - | - | -
Glucuronate transport in via proton symport Hesperetin 7-O-Glucuronide 3-Sulfate, periplasmatic | H+ [periplasm] + Hesperetin 7-O-Glucuronide 3-Sulfate [periplasm] => H+ [cytosol] + Hesperetin 7-O-Glucuronide 3-Sulfate [cytosol] | several | - | - | -
Hesperetin 7-O-Glucuronide (Aglycone Of Hesperidin) diffusion extracellular to periplasm | Hesperetin 7-O-Glucuronide (Aglycone Of Hesperidin) [extracellular space] <=> Hesperetin 7-O-Glucuronide (Aglycone Of Hesperidin) [periplasm] | several | - | - | -
Glucuronate transport in via proton symport Hesperetin 7-O-Glucuronide (Aglycone Of Hesperidin), periplasmatic | H+ [periplasm] + Hesperetin 7-O-Glucuronide (Aglycone Of Hesperidin) [periplasm] => H+ [cytosol] + Hesperetin 7-O-Glucuronide (Aglycone Of Hesperidin) [cytosol] | several | - | - | -
beta-glucuronidase reaction product export Hesperetin 7-O-Glucuronide (Aglycone Of Hesperidin), periplasmatic | Hesperetin 7-O-Glucuronide (Aglycone Of Hesperidin) [cytosol] => Hesperetin 7-O-Glucuronide (Aglycone Of Hesperidin) [periplasm] | several | - | - | -
beta-glucuronidase reaction product export Hesperetin 7-O-Sulfate, periplasmatic | Hesperetin 7-O-Sulfate [cytosol] => Hesperetin 7-O-Sulfate [periplasm] | several | - | - | -
Hesperetin 7-O-Sulfate diffusion extracellular to periplasm | Hesperetin 7-O-Sulfate [extracellular space] <=> Hesperetin 7-O-Sulfate [periplasm] | several | - | - | -
beta-glucuronidase reaction product export Hesperetin, periplasmatic | Hesperetin [cytosol] => Hesperetin [periplasm] | several | - | - | -
Hesperetin diffusion extracellular to periplasm | Hesperetin [extracellular space] <=> Hesperetin [periplasm] | several | - | - | -
Hypoxanthine diffusion extracellular to periplasm | Hypoxanthine [extracellular space] <=> Hypoxanthine [periplasm] | several | - | - | -
Hypoxanthine transport irreversible, periplasmatic | Hypoxanthine [periplasm] => Hypoxanthine [cytosol] | several | - | - | -
proton diffusion extracellular to periplasm | H+ [extracellular space] <=> H+ [periplasm] | several | - | - | -
ibuprofen acyl glucuronide diffusion extracellular to periplasm | ibuprofen acyl glucuronide [extracellular space] <=> ibuprofen acyl glucuronide [periplasm] | several | - | - | -
Glucuronate transport in via proton symport ibuprofen acyl glucuronide, periplasmatic | H+ [periplasm] + ibuprofen acyl glucuronide [periplasm] => H+ [cytosol] + ibuprofen acyl glucuronide [cytosol] | several | - | - | -
beta-glucuronidase reaction product export ibuprofen-S, periplasmatic | ibuprofen-S [cytosol] => ibuprofen-S [periplasm] | several | - | - | -
ibuprofen-S diffusion extracellular to periplasm | ibuprofen-S [extracellular space] <=> ibuprofen-S [periplasm] | several | - | - | -
L-Idonate diffusion extracellular to periplasm | L-Idonate [extracellular space] <=> L-Idonate [periplasm] | several | - | - | -
L-idonate transport via proton symport, reversible, periplasmatic | H+ [periplasm] + L-Idonate [periplasm] <=> H+ [cytosol] + L-Idonate [cytosol] | several | 3.6.3 | - | -
L-isoleucine diffusion extracellular to periplasm | L-isoleucine [extracellular space] <=> L-isoleucine [periplasm] | several | - | - | -
L-isoleucine transport via ABC system, periplasmatic | ATP [cytosol] + H2O [cytosol] + L-isoleucine [periplasm] => ADP [cytosol] + H+ [cytosol] + L-isoleucine [cytosol] + phosphate [cytosol] | several | - | - | -
L-isoleucine reversible transport via proton symport, periplasmatic | H+ [periplasm] + L-isoleucine [periplasm] <=> H+ [cytosol] + L-isoleucine [cytosol] | several | - | - | -
Indomethacin Glucuronide diffusion extracellular to periplasm | Indomethacin Glucuronide [extracellular space] <=> Indomethacin Glucuronide [periplasm] | several | - | - | -
Glucuronate transport in via proton symport Indomethacin Glucuronide, periplasmatic | H+ [periplasm] + Indomethacin Glucuronide [periplasm] => H+ [cytosol] + Indomethacin Glucuronide [cytosol] | several | - | - | -
beta-glucuronidase reaction product export Indomethacin, periplasmatic | Indomethacin [cytosol] => Indomethacin [periplasm] | several | - | - | -
Indomethacin diffusion extracellular to periplasm | Indomethacin [extracellular space] <=> Indomethacin [periplasm] | several | - | - | -
myo-inositol diffusion extracellular to periplasm | myo-inositol [extracellular space] <=> myo-inositol [periplasm] | several | - | - | -
Transport of Inositol via Proton Symport, periplasmatic | H+ [periplasm] + myo-inositol [periplasm] <=> H+ [cytosol] + myo-inositol [cytosol] | several | - | - | -
Inosine diffusion extracellular to periplasm | Inosine [extracellular space] <=> Inosine [periplasm] | several | - | - | -
Inosine Transport in via Proton Symport, Reversible, periplasmatic | H+ [periplasm] + Inosine [periplasm] <=> H+ [cytosol] + Inosine [cytosol] | several | - | - | -
Indanyl Glucuronide M1 diffusion extracellular to periplasm | Indanyl Glucuronide M1 [extracellular space] <=> Indanyl Glucuronide M1 [periplasm] | several | - | - | -
Glucuronate transport in via proton symport Indanyl Glucuronide M1, periplasmatic | H+ [periplasm] + Indanyl Glucuronide M1 [periplasm] => H+ [cytosol] + Indanyl Glucuronide M1 [cytosol] | several | - | - | -
beta-glucuronidase reaction product export Indinavir, periplasmatic | Indinavir [cytosol] => Indinavir [periplasm] | several | - | - | -
Indinavir diffusion extracellular to periplasm | Indinavir [extracellular space] <=> Indinavir [periplasm] | several | - | - | -
Isoniazid diffusion extracellular to periplasm | Isoniazid [extracellular space] <=> Isoniazid [periplasm] | several | - | - | -
Isoniazid permease, periplasmatic | Isoniazid [periplasm] <=> Isoniazid [cytosol] | several | - | - | -
Isosorbide 5-Mononitrate 2-Beta-D-Glucuronide diffusion extracellular to periplasm | Isosorbide 5-Mononitrate 2-Beta-D-Glucuronide [extracellular space] <=> Isosorbide 5-Mononitrate 2-Beta-D-Glucuronide [periplasm] | several | - | - | -
Glucuronate transport in via proton symport Isosorbide 5-Mononitrate 2-Beta-D-Glucuronide, periplasmatic | H+ [periplasm] + Isosorbide 5-Mononitrate 2-Beta-D-Glucuronide [periplasm] => H+ [cytosol] + Isosorbide 5-Mononitrate 2-Beta-D-Glucuronide [cytosol] | several | - | - | -
beta-glucuronidase reaction product export Isosorbide 5-Mononitrate, periplasmatic | Isosorbide 5-Mononitrate [cytosol] => Isosorbide 5-Mononitrate [periplasm] | several | - | - | -
Isosorbide 5-Mononitrate  diffusion extracellular to periplasm | Isosorbide 5-Mononitrate [extracellular space] <=> Isosorbide 5-Mononitrate [periplasm] | several | - | - | -
Ketoprofen Glucuronide diffusion extracellular to periplasm | Ketoprofen Glucuronide [extracellular space] <=> Ketoprofen Glucuronide [periplasm] | several | - | - | -
Glucuronate transport in via proton symport Ketoprofen Glucuronide, periplasmatic | H+ [periplasm] + Ketoprofen Glucuronide [periplasm] => H+ [cytosol] + Ketoprofen Glucuronide [cytosol] | several | - | - | -
beta-glucuronidase reaction product export Ketoprofen (2-(3-Benzoylphenyl)Propionic Acid), periplasmatic | Ketoprofen (2-(3-Benzoylphenyl)Propionic Acid) [cytosol] => Ketoprofen (2-(3-Benzoylphenyl)Propionic Acid) [periplasm] | several | - | - | -
Ketoprofen (2-(3-Benzoylphenyl)Propionic Acid) diffusion extracellular to periplasm | Ketoprofen (2-(3-Benzoylphenyl)Propionic Acid) [extracellular space] <=> Ketoprofen (2-(3-Benzoylphenyl)Propionic Acid) [periplasm] | several | - | - | -
potassium diffusion extracellular to periplasm | potassium [extracellular space] <=> potassium [periplasm] | several | - | - | -
potassium transport via uniport reversible (facilitated diffusion), periplasmatic | potassium [periplasm] <=> potassium [cytosol] | several | - | - | -
potassium proton antiporter irreversible, periplasmatic | H+ [periplasm] + potassium [cytosol] => H+ [cytosol] + potassium [periplasm] | several | - | - | -
D-lactate diffusion extracellular to periplasm | D-lactate [extracellular space] <=> D-lactate [periplasm] | several | - | - | -
D-Lactate Transport via Proton Symport, periplasmatic | H+ [periplasm] + D-lactate [periplasm] <=> H+ [cytosol] + D-lactate [cytosol] | several | - | - | -
L-lactate diffusion extracellular to periplasm | L-lactate [extracellular space] <=> L-lactate [periplasm] | several | - | - | -
L-Lactate Reversible Transport via Proton Symport, periplasmatic | H+ [periplasm] + L-lactate [periplasm] <=> H+ [cytosol] + L-lactate [cytosol] | several | - | - | -
L-leucine diffusion extracellular to periplasm | L-leucine [extracellular space] <=> L-leucine [periplasm] | several | - | - | -
L-leucine transport via ABC system, periplasmatic | ATP [cytosol] + H2O [cytosol] + L-leucine [periplasm] => ADP [cytosol] + H+ [cytosol] + L-leucine [cytosol] + phosphate [cytosol] | several | - | - | -
L-leucine reversible transport via proton symport, periplasmatic | H+ [periplasm] + L-leucine [periplasm] <=> H+ [cytosol] + L-leucine [cytosol] | several | - | - | -
beta-glucuronidase reaction product export Losartan-E3174/ losartan-M6, periplasmatic | Losartan-E3174/ losartan-M6 [cytosol] => Losartan-E3174/ losartan-M6 [periplasm] | several | - | - | -
Losartan-E3174/ losartan-M6 diffusion extracellular to periplasm | Losartan-E3174/ losartan-M6 [extracellular space] <=> Losartan-E3174/ losartan-M6 [periplasm] | several | - | - | -
Losartan-N1-glucuronide diffusion extracellular to periplasm | Losartan-N1-glucuronide [extracellular space] <=> Losartan-N1-glucuronide [periplasm] | several | - | - | -
Glucuronate transport in via proton symport Losartan-N1-glucuronide, periplasmatic | H+ [periplasm] + Losartan-N1-glucuronide [periplasm] => H+ [cytosol] + Losartan-N1-glucuronide [cytosol] | several | - | - | -
Losartan-M4 (glucuronide derivative) diffusion extracellular to periplasm | Losartan-M4 (glucuronide derivative) [extracellular space] <=> Losartan-M4 (glucuronide derivative) [periplasm] | several | - | - | -
Glucuronate transport in via proton symport Losartan-M4 (glucuronide derivative), periplasmatic | H+ [periplasm] + Losartan-M4 (glucuronide derivative) [periplasm] => H+ [cytosol] + Losartan-M4 (glucuronide derivative) [cytosol] | several | - | - | -
Losartan-N2-glucuronide / Losartan-M7 diffusion extracellular to periplasm | Losartan-N2-glucuronide / Losartan-M7 [extracellular space] <=> Losartan-N2-glucuronide / Losartan-M7 [periplasm] | several | - | - | -
Glucuronate transport in via proton symport Losartan-N2-glucuronide / Losartan-M7, periplasmatic | H+ [periplasm] + Losartan-N2-glucuronide / Losartan-M7 [periplasm] => H+ [cytosol] + Losartan-N2-glucuronide / Losartan-M7 [cytosol] | several | - | - | -
beta-glucuronidase reaction product export Losartan, periplasmatic | Losartan [cytosol] => Losartan [periplasm] | several | - | - | -
Losartan diffusion extracellular to periplasm | Losartan [extracellular space] <=> Losartan [periplasm] | several | - | - | -
Maltohexaose diffusion extracellular to periplasm | Maltohexaose [extracellular space] <=> Maltohexaose [periplasm] | several | - | - | -
maltohexaose transport via ABC system, periplasmatic | ATP [cytosol] + H2O [cytosol] + Maltohexaose [periplasm] => ADP [cytosol] + H+ [cytosol] + Maltohexaose [cytosol] + phosphate [cytosol] | several | - | - | -
maltotriose diffusion extracellular to periplasm | maltotriose [extracellular space] <=> maltotriose [periplasm] | several | - | - | -
Maltotriose transport via ABC system, periplasmatic | ATP [cytosol] + H2O [cytosol] + maltotriose [periplasm] => ADP [cytosol] + H+ [cytosol] + maltotriose [cytosol] + phosphate [cytosol] | several | 3.6.3 | - | -
Maltose diffusion extracellular to periplasm | Maltose [extracellular space] <=> Maltose [periplasm] | several | - | - | -
maltose transport via ABC system, periplasmatic | ATP [cytosol] + H2O [cytosol] + Maltose [periplasm] => ADP [cytosol] + H+ [cytosol] + Maltose [cytosol] + phosphate [cytosol] | several | 3.6.3.19 | - | -
maltose transport via PEP:Pyr PTS, periplasmatic | Maltose [periplasm] + Phosphoenolpyruvate [cytosol] => Maltose 6-phosphate [cytosol] + Pyruvate [cytosol] | several | - | - | -
(S)-malate(2-) diffusion extracellular to periplasm | L-malate [extracellular space] <=> L-malate [periplasm] | several | - | - | -
na1[c]/malate symporter, periplasmatic | L-malate [periplasm] + Sodium [periplasm] <=> L-malate [cytosol] + Sodium [cytosol] | several | - | - | -
L-malate reversible transport via proton symport, periplasmatic | H+ [periplasm] + L-malate [periplasm] <=> H+ [cytosol] + L-malate [cytosol] | several | - | - | -
Malate transport via proton symport (2 H), periplasmatic | 2 H+ [periplasm] + L-malate [periplasm] => 2 H+ [cytosol] + L-malate [cytosol] | several | - | - | -
D-Mannose 6-phosphate diffusion extracellular to periplasm | D-Mannose 6-phosphate [extracellular space] <=> D-Mannose 6-phosphate [periplasm] | several | - | - | -
Mannose-6-phosphate transport via phosphate antiport, periplasmatic | D-Mannose 6-phosphate [periplasm] + 2 phosphate [cytosol] => D-Mannose 6-phosphate [cytosol] + 2 phosphate [periplasm] | several | - | - | -
mannotriose (beta-1,4) diffusion extracellular to periplasm | mannotriose (beta-1,4) [extracellular space] <=> mannotriose (beta-1,4) [periplasm] | several | - | - | -
mannotriose transport via ABC transporter, periplasmatic | ATP [cytosol] + H2O [cytosol] + mannotriose (beta-1,4) [periplasm] => ADP [cytosol] + H+ [cytosol] + mannotriose (beta-1,4) [cytosol] + phosphate [cytosol] | several | - | - | -
D-Mannose diffusion extracellular to periplasm | D-Mannose [extracellular space] <=> D-Mannose [periplasm] | several | - | - | -
mannose transport via ABC transporter, periplasmatic | ATP [cytosol] + H2O [cytosol] + D-Mannose [periplasm] => ADP [cytosol] + H+ [cytosol] + D-Mannose [cytosol] + phosphate [cytosol] | several | - | - | -
D-mannose transport via PEP:Pyr PTS, periplasmatic | D-Mannose [periplasm] + Phosphoenolpyruvate [cytosol] => D-Mannose 6-phosphate [cytosol] + Pyruvate [cytosol] | several | - | - | -
Midazolam-Glucuronide diffusion extracellular to periplasm | Midazolam-Glucuronide [extracellular space] <=> Midazolam-Glucuronide [periplasm] | several | - | - | -
Glucuronate transport in via proton symport Midazolam-glucuronide, periplasmatic | H+ [periplasm] + Midazolam-Glucuronide [periplasm] => H+ [cytosol] + Midazolam-Glucuronide [cytosol] | several | - | - | -
Midazolam Glucuronide diffusion extracellular to periplasm | Midazolam Glucuronide [extracellular space] <=> Midazolam Glucuronide [periplasm] | several | - | - | -
Glucuronate transport in via proton symport Midazolam Glucuronide, periplasmatic | H+ [periplasm] + Midazolam Glucuronide [periplasm] => H+ [cytosol] + Midazolam Glucuronide [cytosol] | several | - | - | -
beta-glucuronidase reaction product export Midazolam, periplasmatic | Midazolam [cytosol] => Midazolam [periplasm] | several | - | - | -
Midazolam diffusion extracellular to periplasm | Midazolam [extracellular space] <=> Midazolam [periplasm] | several | - | - | -
Melibiose diffusion extracellular to periplasm | Melibiose [extracellular space] <=> Melibiose [periplasm] | several | - | - | -
melibiose transport via ABC system (import), periplasmatic | ATP [cytosol] + H2O [cytosol] + Melibiose [periplasm] => ADP [cytosol] + H+ [cytosol] + Melibiose [cytosol] + phosphate [cytosol] | several | - | - | -
Melibiose transport in via symport, reversible, periplasmatic | H+ [periplasm] + Melibiose [periplasm] <=> H+ [cytosol] + Melibiose [cytosol] | several | - | - | -
methanol diffusion extracellular to periplasm | methanol [extracellular space] <=> methanol [periplasm] | several | - | - | -
Methanol Diffusion, periplasmatic | methanol [periplasm] <=> methanol [cytosol] | several | - | - | -
L-methionyl-L-alanine diffusion extracellular to periplasm | L-methionyl-L-alanine [extracellular space] <=> L-methionyl-L-alanine [periplasm] | several | - | - | -
L-methionyl-L-alanine transport via ABC system, periplasmatic | ATP [cytosol] + H2O [cytosol] + L-methionyl-L-alanine [periplasm] => ADP [cytosol] + H+ [cytosol] + L-methionyl-L-alanine [cytosol] + phosphate [cytosol] | several | - | - | -
L-methionine-R-sulfoxide diffusion extracellular to periplasm | L-methionine-R-sulfoxide [extracellular space] <=> L-methionine-R-sulfoxide [periplasm] | several | - | - | -
L-methionine R-oxide transport via ABC system, periplasmatic | ATP [cytosol] + H2O [cytosol] + L-methionine-R-sulfoxide [periplasm] => ADP [cytosol] + H+ [cytosol] + L-methionine-R-sulfoxide [cytosol] + phosphate [cytosol] | several | - | - | -
L-Methionine Sulfoxide diffusion extracellular to periplasm | L-Methionine Sulfoxide [extracellular space] <=> L-Methionine Sulfoxide [periplasm] | several | - | - | -
L-methionine S-oxide transport via ABC system, periplasmatic | ATP [cytosol] + H2O [cytosol] + L-Methionine Sulfoxide [periplasm] => ADP [cytosol] + H+ [cytosol] + L-Methionine Sulfoxide [cytosol] + phosphate [cytosol] | several | - | - | -
D-Methionine diffusion extracellular to periplasm | D-Methionine [extracellular space] <=> D-Methionine [periplasm] | several | - | - | -
D-methionine transport via ABC system, periplasmatic | ATP [cytosol] + H2O [cytosol] + D-Methionine [periplasm] => ADP [cytosol] + H+ [cytosol] + D-Methionine [cytosol] + phosphate [cytosol] | several | - | - | -
L-methionine diffusion extracellular to periplasm | L-methionine [extracellular space] <=> L-methionine [periplasm] | several | - | - | -
L-methionine transport via ABC system, periplasmatic | ATP [cytosol] + H2O [cytosol] + L-methionine [periplasm] => ADP [cytosol] + H+ [cytosol] + L-methionine [cytosol] + phosphate [cytosol] | several | - | - | -
magnesium diffusion extracellular to periplasm | magnesium [extracellular space] <=> magnesium [periplasm] | several | - | - | -
magnesium transport via ABC system, periplasmatic | ATP [cytosol] + H2O [cytosol] + magnesium [periplasm] => ADP [cytosol] + H+ [cytosol] + magnesium [cytosol] + phosphate [cytosol] | several | - | - | -
magnesium transport in/out via permease (no H+), periplasmatic | magnesium [cytosol] <=> magnesium [periplasm] | several | - | - | -
Misonidazole Glucuronide diffusion extracellular to periplasm | Misonidazole Glucuronide [extracellular space] <=> Misonidazole Glucuronide [periplasm] | several | - | - | -
Glucuronate transport in via proton symport Misonidazole Glucuronide, periplasmatic | H+ [periplasm] + Misonidazole Glucuronide [periplasm] => H+ [cytosol] + Misonidazole Glucuronide [cytosol] | several | - | - | -
beta-glucuronidase reaction product export Misonidazole, periplasmatic | Misonidazole [cytosol] => Misonidazole [periplasm] | several | - | - | -
Misonidazole diffusion extracellular to periplasm | Misonidazole [extracellular space] <=> Misonidazole [periplasm] | several | - | - | -
Menaquinone Secretion/ Uptake (Menaquinone 8), periplasmatic | Menaquinone 8 [cytosol] <=> Menaquinone 8 [periplasm] | several | - | - | -
Menaquinone 8 diffusion extracellular to periplasm | Menaquinone 8 [extracellular space] <=> Menaquinone 8 [periplasm] | several | - | - | -

Subsystem: Transport, periplasmatic